Path2Models BMID000000142318: Sulfur metabolism
Organism: Staphylococcus lugdunensis (strain N920143)
11 reactions and 8 genes.
The model assigns no subsystems; reactions are grouped by the KEGG pathway of their KEGG reaction, so a group may be only a fragment of its pathway. Arrows are two-way because the pipeline did not curate directions.

- acetate + L-cysteine zwitterion ⇌ O-acetyl-L-serine zwitterion + hydrogen sulfide in the intracellular. O3-acetyl-L-serine:hydrogen-sulfide 2-amino-2-carboxyethyltransferase (EC 2.5.1.47, 2.5.1.49, 2.5.1.65, 4.2.99.8), encoded by SLUG_22950 or SLUG_23520. KEGG R00897.
- CoA + O-acetyl-L-serine zwitterion ⇌ acetyl-CoA(4-) + L-serine in the intracellular. acetyl-CoA:L-serine O-acetyltransferase (EC 2.3.1.30), encoded by SLUG_22780. KEGG R00586.
- 3 H2O + 3 NADP(+) + hydrogen sulfide ⇌ 3 H(+) + 3 NADPH + HSO(3)(-) in the intracellular. hydrogen-sulfide:NADP+ oxidoreductase (EC 1.8.1.2, 1.8.2.2), encoded by SLUG_03510 or SLUG_03520. KEGG R00858.
- H(+) + thioredoxin disulfide + adenosine 3',5'-bisphosphate + HSO(3)(-) ⇌ thioredoxin + 3'-phosphoadenosine-5'-phosphosulfate in the intracellular. adenosine 3',5'-bisphosphate,sulfite:oxidized-thioredoxin oxidoreductase (3'-phosphoadenosine-5'-phosphosulfate -forming) (EC 1.8.4.8), encoded by SLUG_03500. KEGG R02021.
- H(+) + 3'-phosphoadenosine-5'-phosphosulfate + ADP ⇌ adenosine 5'-phosphosulfate + ATP in the intracellular. ATP:adenylylsulfate 3'-phosphotransferase (EC 2.7.1.25), encoded by SLUG_03570. KEGG R00509.
- H(+) + ATP + sulfate ⇌ diphosphate(3-) + adenosine 5'-phosphosulfate in the intracellular. ATP:sulfate adenylyltransferase (EC 2.7.7.4), encoded by SLUG_03560. KEGG R00529.
- H2O + 3'-phosphoadenosine-5'-phosphosulfate ⇌ adenosine 5'-phosphosulfate + phosphate in the intracellular. 3'-Phospho-5'-adenylyl sulfate 3'-phosphohydrolase (EC 3.1.3.7), encoded by SLUG_03570. KEGG R00508.
- H(+) + sulfate + ADP ⇌ adenosine 5'-phosphosulfate + phosphate in the intracellular. ADP:sulfate adenylyltransferase (EC 2.7.7.5), encoded by SLUG_03560. KEGG R00530.
- H2O + adenosine 5'-phosphosulfate ⇌ 2 H(+) + AMP + sulfate in the intracellular. Adenylylsulfate sulfohydrolase (EC 3.6.2.1), encoded by SLUG_03560. KEGG R00531.
- 8 H(+) + 3 reduced ferredoxin + HSO(3)(-) ⇌ 3 oxidized ferredoxin + 3 H2O + hydrogen sulfide in the intracellular. Hydrogen-sulfide:ferredoxin oxidoreductase (EC 1.8.7.1), encoded by SLUG_03510 or SLUG_03520. KEGG R00859.
- 3 H2O + hydrogen sulfide + an oxidized electron acceptor ⇌ 6 H(+) + AH2 + HSO(3)(-) in the intracellular. hydrogen-sulfide:acceptor oxidoreductase (EC 1.8.99.1), encoded by SLUG_03510 or SLUG_03520. KEGG R00861.